Lactobacillus plantarum AY01 (Tjmoutinho/Lactobacillus): genome-scale metabolic model of Lactiplantibacillus plantarum AY01
File 1358413.3.xml in the GitHub repository Tjmoutinho/Lactobacillus.

The model has 1120 reactions, 1165 metabolites and 680 genes. Metabolites by compartment: cytosol 1064, extracellular 101.
The model file names no subsystems; reactions are grouped by the subsystem or pathway that their identifiers have in BiGG, VMH, KEGG or MetaCyc, so a group may be only a fragment of its pathway.

Subsystems (reactions, genes):
- Reactions with no subsystem: 281, 246
- Transport: 110, 120
- Exchange and demand reactions: 102, 0
- Purine metabolism: 46, 42
- Pyrimidine metabolism: 43, 43
- Glycolysis / Gluconeogenesis: 22, 45
- Glycine, serine and threonine metabolism: 20, 27
- Arginine and proline metabolism: 19, 14
- Cysteine and methionine metabolism: 18, 19
- Fatty acid biosynthesis: 18, 5
- Amino sugar and nucleotide sugar metabolism: 17, 20
- Porphyrin and chlorophyll metabolism: 17, 4
- Pentose and glucuronate interconversions: 16, 21
- Galactose metabolism: 16, 18
- Phenylalanine, tyrosine and tryptophan biosynthesis: 16, 15
- Alanine, aspartate and glutamate metabolism: 14, 19
- Histidine metabolism: 14, 14
- Pentose phosphate pathway: 13, 21
- Folate biosynthesis: 12, 9
- Pantothenate and CoA biosynthesis: 11, 7
- One carbon pool by folate: 11, 7
- Glycerophospholipid metabolism: 10, 12
- Starch and sucrose metabolism: 9, 12
- Terpenoid backbone biosynthesis: 9, 11
- Pyruvate metabolism: 9, 18
- Fructose and mannose metabolism: 9, 11
- Propanoate metabolism: 8, 13
- Riboflavin metabolism: 8, 6
- Thiamine metabolism: 8, 7
- Glyoxylate and dicarboxylate metabolism: 8, 9
- Nicotinate and nicotinamide metabolism: 8, 9
- Peptidoglycan biosynthesis: 7, 5
- Streptomycin biosynthesis: 7, 14
- Lysine biosynthesis: 7, 4
- Vitamin B6 metabolism: 7, 4
- Naphthalene degradation: 7, 6
- Ubiquinone and other terpenoid-quinone biosynthesis: 7, 8
- Primary bile acid biosynthesis: 6, 4
- Anthocyanin biosynthesis: 6, 1
- Sphingolipid metabolism: 4, 4
- Atrazine degradation: 4, 3
- Steroid biosynthesis: 4, 1
- Retinol metabolism: 4, 6
- Carbon fixation in photosynthetic organisms: 4, 7
- Glutathione metabolism: 4, 4
- Glycerolipid metabolism: 4, 11
- Methane metabolism: 3, 5
- Phenylalanine metabolism: 3, 4
- beta-Alanine metabolism: 3, 3
- Phosphonate and phosphinate metabolism: 3, 3
- Geraniol degradation: 3, 1
- Lysine degradation: 3, 2
- Aminobenzoate degradation: 3, 2
- Valine, leucine and isoleucine degradation: 3, 1
- superpathway of chorismate metabolism: 3, 2
- Drug metabolism - cytochrome P450: 3, 5
- Tryptophan metabolism: 3, 2
- D-Glutamine and D-glutamate metabolism: 3, 3
- Limonene and pinene degradation: 2, 1
- Ascorbate and aldarate metabolism: 2, 5
- Taurine and hypotaurine metabolism: 2, 4
- Inositol phosphate metabolism: 2, 1
- Arachidonic acid metabolism: 2, 1
- Ether lipid metabolism: 2, 1
- Polycyclic aromatic hydrocarbon degradation: 2, 1
- Chloroalkane and chloroalkene degradation: 2, 5
- Fatty Acid Degradation: 2, 5
- D-Alanine metabolism: 2, 2
- Carotenoid biosynthesis: 2, 2
- Glycosphingolipid biosynthesis - ganglio series: 2, 3
- Benzoate degradation: 2, 3
- Zeatin biosynthesis: 2, 1
- Drug metabolism - other enzymes: 2, 2
- Tyrosine metabolism: 2, 10
- Biosynthesis of siderophore group nonribosomal peptides: 1, 1
- S-adenosyl-L-methionine cycle I: 1, 1
- superpathway of purines degradation in plants: 1, 1
- homospermidine biosynthesis: 1, 1
- superpathway of (Kdo)2-lipid A biosynthesis: 1, 1
- (aminomethyl)phosphonate degradation: 1, 1
- Tropane, piperidine and pyridine alkaloid biosynthesis: 1, 1
- 2-deoxy-D-glucose 6-phosphate degradation: 1, 2
- pyruvate fermentation to opines: 1, 1
- L-proline biosynthesis II (from arginine): 1, 2
- poly(ribitol phosphate) wall teichoic acid biosynthesis I (B. subtilis): 1, 1
- fructan biosynthesis: 1, 2
- glycerol degradation I: 1, 5
- citrate lyase activation: 1, 1
- Clavulanic acid biosynthesis: 1, 2
- Synthesis and degradation of ketone bodies: 1, 1
- Lipoic acid metabolism: 1, 2
- succinoglycan biosynthesis: 1, 3
- Flavone and flavonol biosynthesis: 1, 1
- Butanoate metabolism: 1, 1
- rubber biosynthesis: 1, 1
- Nitrogen metabolism: 1, 1
- sophoraflavanone G biosynthesis: 1, 1
- galactitol degradation: 1, 1
- glycerol degradation V: 1, 4
- heterolactic fermentation: 1, 2
- ATP biosynthesis: 1, 4
- Citrate cycle (TCA cycle): 1, 1
- Lipopolysaccharide biosynthesis: 1, 1
- superpathway of methylglyoxal degradation: 1, 2
- aerobic respiration I (cytochrome c): 1, 1
- dibenzothiophene desulfurization: 1, 3
- lactose degradation II: 1, 2
- Cyanoamino acid metabolism: 1, 1
- ophiobolin F biosynthesis: 1, 3
- Metabolism of xenobiotics by cytochrome P450: 1, 5
- L-methionine salvage from L-homocysteine: 1, 1
- L-lysine biosynthesis V: 1, 1
- Sesquiterpenoid and triterpenoid biosynthesis: 1, 1
- Styrene degradation: 1, 1
- C5-Branched dibasic acid metabolism: 1, 1
- sedoheptulose bisphosphate bypass: 1, 3
- pentose phosphate pathway (oxidative branch) I: 1, 1
- superpathway of pentose and pentitol degradation: 1, 1
- enterobacterial common antigen biosynthesis: 1, 0
- L-isoleucine degradation I: 1, 0
- superpathway of ergosterol biosynthesis I: 1, 0
- L-leucine degradation I: 1, 0

Biomass reaction GramPositiveBiomass auto biomass: 41.2914 ATP + 0.00793966 NAD + 0.00793966 NADP + 0.00793966 CoA + 0.00793966 FAD + 0.00793966 Pyridoxal phosphate + 0.00793966 S-Adenosyl-L-methionine + 0.261005 L-Glutamate + 0.00793966 Heme + 0.00793966 Mn2+ + 0.409331 Glycine + 0.00793966 Zn2+ + 0.267561 L-Alanine + 0.0424026 GTP + 0.323695 L-Lysine + 0.148326 L-Aspartate + 0.00793966 GSH + 0.00793966 Sulfate + 0.193398 L-Arginine + 0.0261242 CTP + 0.261005 L-Glutamine + 0.216753 L-Serine + 0.00793966 TPP + 0.00793966 Cu2+ + 0.113498 L-Methionine + 0.0282247 UTP + 0.00793966 Ca2+ + 0.0544956 L-Tryptophan + 0.176189 L-Phenylalanine + 41.257 H+ + 0.11104 L-Tyrosine + 0.056954 L-Cysteine + 0.00793966 Tetrahydrofolate + 0.00793966 Cl- + 0.34746 L-Leucine + 0.0151307 dATP + 0.00793966 Putrescine + 0.0819482 L-Histidine + 0.161028 L-Proline + 0.148326 L-Asparagine + 0.00793966 Co2+ + 0.307716 L-Valine + 0.186842 L-Threonine + 0.00793966 Calomide + 0.00793966 10-Formyltetrahydrofolate + 0.00793966 K+ + 0.00793966 Riboflavin + 0.0117444 dGTP + 0.00793966 Mg + 0.00793966 Spermidine + 0.270429 L-Isoleucine + 0.00793966 5-Methyltetrahydrofolate + 0.0117444 dCTP + 0.0151307 TTP + 0.00793966 Siroheme + 0.00180606 Bactoprenyl diphosphate + 0.00793966 Fe2+ + 0.00793966 fe3 + 0.00180606 tcam + 0.00793966 ACP + 0.00793966 2-Demethylmenaquinone 8 + 0.00793966 Menaquinone 8 + 0.00858713 phosphatidylethanolamine dioctadecanoyl + 0.00858713 Phosphatidylglycerol dioctadecanoyl + 0.00793966 Ubiquinone-8 + 0.00180606 Peptidoglycan polymer (n subunits) + 0.00180606 glycerol teichoic acid (n=45), linked, unsubstituted + 0.00180606 glycerol teichoic acid (n=45), linked, D-ala substituted + 0.00180606 glycerol teichoic acid (n=45), linked, glucose substituted + 0.00858713 Diisoheptadecanoylphosphatidylethanolamine + 0.00858713 Dianteisoheptadecanoylphosphatidylethanolamine + 0.00858713 Diisoheptadecanoylphosphatidylglycerol + 0.00858713 Dianteisoheptadecanoylphosphatidylglycerol + 0.00180606 Stearoyllipoteichoic acid (n=24), linked, unsubstituted + 0.00180606 Isoheptadecanoyllipoteichoic acid (n=24), linked, unsubstituted + 0.00180606 Anteisoheptadecanoyllipoteichoic acid (n=24), linked, unsubstituted + 0.00180606 Stearoyllipoteichoic acid (n=24), linked, glucose substituted + 0.00180606 Isoheptadecanoyllipoteichoic acid (n=24), linked, glucose substituted + 0.00180606 Anteisoheptadecanoyllipoteichoic acid (n=24), linked, glucose substituted + 0.00180606 Stearoyllipoteichoic acid (n=24), linked, N-acetyl-D-glucosamine + 0.00180606 Isoheptadecanoyllipoteichoic acid (n=24), linked, N-acetyl-D-glucosamine + 0.00180606 Anteisoheptadecanoyllipoteichoic acid (n=24), linked, N-acetyl-D-glucosamine + 0.00180606 Stearoyllipoteichoic acid (n=24), linked, D-alanine substituted + 0.00180606 Isoheptadecanoyllipoteichoic acid (n=24), linked, D-alanine substituted + 0.00180606 Anteisoheptadecanoyllipoteichoic acid (n=24), linked, D-alanine substituted + 0.00858713 Stearoylcardiolipin (B. subtilis) + 0.00858713 Isoheptadecanoylcardiolipin (B. subtilis) + 0.00858713 Anteisoheptadecanoylcardiolipin (B. subtilis) + Protein biosynthesis + DNA replication + RNA transcription => 45.354 H2O + 41.257 ADP + 41.2491 Phosphate + 0.184897 PPi + 0.00793966 Dimethylbenzimidazole + 0.00793966 Cobinamide + Biomass + 0.00793966 apo-ACP + 0.00722423 Peptidoglycan polymer (n-1 subunits)